L-glutamine biosynthesis I in an organism or community that the file does not name
Subsystem of Rectum.out.p_ctg.gfa.seq.fa.len.linear.fa.bin.721 (ParkinsonLab/ChickenGIT_modeling), a genome-scale metabolic model of an organism or community that the file does not name. It holds 3 reactions and 1 gene.

1. L-Glutamate:ammonia ligase (ADP-forming) (rxn00187_c0), EC 6.3.1.2
   ATP + NH3 + L-Glutamate -> ADP + Phosphate + H+ + L-Glutamine  (cytosol)
   Genes: sequence_2_52765_54849

2. glutamine synthetase, putative (rxn31278_c0), EC 6.3.1.2
   ATP + NH3 + Undecaprenyl-diphospho-N-acetylmuramoyl-(N-acetylglucosamine)-L-alanyl-D-glutamyl-L-lysyl-D-alanyl-D-alanine -> ADP + Phosphate + H+ + Undecaprenyl-diphospho-N-acetylmuramoyl-(N-acetylglucosamine)-L-alanyl-D-glutaminyl-L-lysyl-D-alanyl-D-alanine  (cytosol)
   Genes: sequence_2_52765_54849

3. glutamine synthetase, putative (rxn31279_c0), EC 6.3.1.2
   ATP + NH3 + Undecaprenyl-diphospho-N-acetylmuramoyl--N-acetylglucosamine-L-ala-D-glu-meso-2-6-diaminopimeloyl-D-ala-D-ala -> ADP + Phosphate + H+ + Undecaprenyl-diphospho-N-acetylmuramoyl-(N-acetylglucosamine)-L-alanyl-D-glutaminyl-meso-2,6-diaminopimeloyl-D-alanyl-D-alanine  (cytosol)
   Genes: sequence_2_52765_54849